Pentose and glucuronate interconversions in Streptococcus agalactiae GB00975
Subsystem of AGORA2 Streptococcus agalactiae GB00975, a genome-scale metabolic model of Streptococcus agalactiae GB00975, version 2.01. It holds 20 reactions and 25 genes.

1. D-Arabinonate hydro-lyase
   D-Arabinonate ⇌ 2-Dehydro-3-deoxy-D-xylonate + H2O  (cytosol)
   Genes: WP_001270884.1

2. L-arabinitol:NADP oxidoreductase, EC 1.1.1.21
   L-arabinitol + NADP+ ⇌ L-arabinose + H+ + NADPH  (cytosol)
   Genes: SAG0374_RS116875
   MetaNetX MNXR757

3. L-arabinose isomerase, EC 5.3.1.4
   L-arabinose ⇌ L-Ribulose  (cytosol)
   Genes: SAG0374_RS119500 or WP_001294263.1 or SAG0374_RS113510
   MetaNetX MNXR5440

4. 2-deoxy-D-gluconate 3-dehydrogenase
   2-Deoxy-D-gluconate + NAD+ ⇌ 3-Dehydro-2-deoxy-D-gluconate + H+ + NADH  (cytosol)
   Genes: SAG0374_RS119790

5. GDP-L-galactose phosphorylase
   phosphate + GDP-L-galactose ⇌ D-galactopyranose 1-phosphate + GDP + H+  (cytosol)
   Genes: WP_001238956.1

6. D-Gluconate:NAD+ 5-oxidoreductase
   D-gluconate + NAD+ ⇌ 5-Dehydro-D-gluconate + H+ + NADH  (cytosol)
   Genes: dhuD

7. D-Galactono-1,4-lactone hydroxyacylhydrolase
   gamma-D-Galactonolactone + H2O ⇌ D-Galactonate + H+  (cytosol)
   Genes: WP_000240199.1

8. ATP:D-galacturonate 1-phosphotransferase
   ATP + D-Galacturonate ⇌ ADP + D-Galacturonate 1-phosphate  (cytosol)
   Genes: udk

9. glucuronate isomerase (D-glucuronate), EC 5.3.1.12
   D-glucuronate ⇌ D-Fructuronate  (cytosol)
   Genes: WP_000885297.1 or SAG0374_RS116200
   MetaNetX MNXR2849

10. Mannonate oxidoreductase, EC 1.1.1.57
   D-Mannonate + NAD+ ⇌ D-Fructuronate + H+ + NADH  (cytosol)
   Genes: SAG0374_RS116190
   MetaNetX MNXR3421

11. glucuronate isomerase (D-galacturonate), EC 5.3.1.12
   D-Galacturonate ⇌ D-Tagaturonate  (cytosol)
   Genes: WP_000885297.1 or SAG0374_RS116200
   MetaNetX MNXR84894

12. D-mannonate hydrolyase, EC 4.2.1.8
   D-Mannonate → 2-Dehydro-3-deoxy-D-gluconate + H2O  (cytosol)
   Genes: SAG0374_RS116195 or WP_000426042.1
   MetaNetX MNXR3617

13. 2-dehydro-3-deoxygluconokinase, EC 2.7.1.178, 2.7.1.45
   2-Dehydro-3-deoxy-D-gluconate + ATP → 2-Dehydro-3-deoxy-D-gluconate 6-phosphate + ADP + H+  (cytosol)
   Genes: (SAG0374_RS116220 or SAG0374_RS119800) or SAG0374_RS117110

14. 2-deoxy-D-gluconate 3-dehydrogenase
   2-Dehydro-3-deoxy-D-gluconate + NAD+ ⇌ 2,5-Diketo-3-deoxy-D-gluconate + H+ + NADH  (cytosol)
   Genes: SAG0374_RS119790

15. L-ribulose-5-phosphate 3-epimerase, EC 5.1.3.22, 5.-.-.-
   L-Ribulose 5-phosphate ⇌ L-Xylulose 5-phosphate  (cytosol)
   Genes: 1154965.3.899_38.peg
   MetaNetX MNXR5347

16. L-ribulose-phosphate 4-epimerase, EC 5.1.3.4
   L-Ribulose 5-phosphate ⇌ D-xylulose 5-phosphate(2-)  (cytosol)
   Genes: SAG0374_RS112805 or WP_001129982.1
   MetaNetX MNXR4588

17. Rhamnulose-1-phosphate aldolase (xylulose-1-phosphate), EC 4.1.2.19
   L-Xylulose 1-phosphate → Dihydroxyacetone phosphate + glycolaldehyde  (cytosol)
   Genes: SAG0374_RS112860
   MetaNetX MNXR55400

18. UDP galactose:undecaprenyl-phosphate galactose phosphotransferase
   Undecaprenyl phosphate + UDP-D-galactose(2-) ⇌ alpha-D-Galactosyl-diphosphoundecaprenol + UMP  (cytosol)
   Genes: SAG0374_RS115030

19. UDP-glucose 4,6-hydro-lyase (UDP-4-dehydro-6-deoxy-D-glucose-forming)
   UDPglucose ⇌ H2O + UDP-4-dehydro-6-deoxy-D-glucose  (cytosol)
   Genes: SAG0374_RS116195 or WP_000426042.1

20. xylose isomerase, EC 5.3.1.5
   aldehydo-D-xylose ⇌ D-xylulose  (cytosol)
   Genes: SAG0374_RS111655 or QOR44_RS02235
   MetaNetX MNXR93714